One subsystem of HOT1A3_Majority_nogap_model_SEED_model (wosnat/HOT1A3-model), a genome-scale metabolic model of an organism or community that the file does not name: 4 reactions and 4 genes.
The model file names no subsystems; reactions are grouped by the subsystem or pathway that their identifiers have in BiGG, VMH, KEGG or MetaCyc, so a group may be only a fragment of its pathway.

1. acetyl CoA phosphate acetyltransferase, EC 2.3.1.8
   Phosphate + Acetyl-CoA → CoA + Acetylphosphate  (cytosol_0)
   Genes: ACZ81_RS07135

2. ATP:acetate phosphotransferase, EC 2.7.2.1, 2.7.2.15
   ADP + Acetylphosphate → ATP + Acetate  (cytosol_0)
   Genes: ACZ81_RS07130

3. sulfoacetaldehyde:NAD+ oxidoreductase, EC 1.2.1.73
   H2O + NAD + Sulfoacetaldehyde ⇌ NADH + 2 H+ + Sulfoacetate  (cytosol_0)
   Genes: ACZ81_RS18260

4. 5 L glutamyl peptide taurine 5 glutamyltransferase, EC 2.3.2.2
   H+ + Taurine + (5-L-Glutamyl)-peptide ⇌ 5-Glutamyl-taurine + Peptide  (cytosol_0)
   Genes: ACZ81_RS01825

Subsystem: Taurine and hypotaurine metabolism